One subsystem of Genome-scale model of Yarrowia lipolytica W29 (yhong075-sketch/iyali26_gem), a genome-scale metabolic model of Yarrowia lipolytica: 28 reactions.

reaction | equation | compartment | EC | gene rule | PMID
ergosterol transport | ergosterol [cytoplasm] ⇌ ergosterol [lipid particle] | several | - | - | -
H+ diffusion | H+_p+1 [cytoplasm] ⇌ H+_p+1 [lipid particle] | several | - | - | -
coenzyme A: cytoplasm to LP | CoA [cytoplasm] ⇌ CoA [lipid particle] | several | - | - | -
hexadecanoate (n-C16:0) transport, cytoplasm-lipid particle | palmitate [cytoplasm] ⇌ palmitate [lipid particle] | several | - | - | -
hexadecenoate (n-C16:1) transport, cytoplasm-lipid particle | palmitoleate [cytoplasm] ⇌ palmitoleate [lipid particle] | several | - | - | -
octadecanoate (n-C18:0) transport, cytoplasm-lipid particle | stearate [cytoplasm] ⇌ stearate [lipid particle] | several | - | - | -
octadecenoate (n-C18:1) transport, cytoplasm-lipid particle | oleate [cytoplasm] ⇌ oleate [lipid particle] | several | - | - | -
lauroyl-CoA transport, cytoplasm-lipid particle | lauroyl-CoA [cytoplasm] ⇌ lauroyl-CoA [lipid particle] | several | - | - | -
myristoyl-CoA transport, cytoplasm-lipid particle | myristoyl-CoA [cytoplasm] ⇌ myristoyl-CoA [lipid particle] | several | - | - | -
palmitoyl-CoA transport, cytoplasm-lipid particle | palmitoyl-CoA [cytoplasm] ⇌ palmitoyl-CoA [lipid particle] | several | - | - | -
palmitoleoyl-CoA transport, cytoplasm-lipid particle | palmitoleoyl-CoA [cytoplasm] ⇌ palmitoleoyl-CoA [lipid particle] | several | - | - | -
stearoyl-CoA transport, cytoplasm-lipid particle | stearoyl-CoA [cytoplasm] ⇌ stearoyl-CoA [lipid particle] | several | 3.6.3.47 | - | -
oleoyl-CoA transport, cytoplasm-lipid particle | oleoyl-CoA [cytoplasm] ⇌ oleoyl-CoA [lipid particle] | several | - | - | -
glycerol 3-phosphate transport, cytoplasm-lipid particle | glycerol 3-phosphate [cytoplasm] ⇌ glycerol 3-phosphate [lipid particle] | several | - | - | -
dihydroxyacetone phosphate transport, cytoplasm-lipid particle | dihydroxyacetone phosphate [cytoplasm] ⇌ dihydroxyacetone phosphate [lipid particle] | several | - | - | -
NADPH transport, cytoplasm-lipid particle | NADPH [cytoplasm] ⇌ NADPH [lipid particle] | several | - | - | -
NADP(+) transport, cytoplasm-lipid particle | NADP(+)_C21H28N7O17P3 [cytoplasm] ⇌ NADP(+)_C21H28N7O17P3 [lipid particle] | several | - | - | -
ATP transport, cytoplasm-lipid particle | ATP [cytoplasm] ⇌ ATP [lipid particle] | several | - | - | -
AMP transport, cytoplasm-lipid particle | AMP [cytoplasm] ⇌ AMP [lipid particle] | several | - | - | -
diphosphate transport, cytoplasm-lipid particle | diphosphate [cytoplasm] ⇌ diphosphate [lipid particle] | several | - | - | -
H2O transport, cytoplasm-lipid particle | H2O [cytoplasm] ⇌ H2O [lipid particle] | several | - | - | -
glycerol transport, lipid particle-cytoplasm | glycerol [lipid particle] ⇌ glycerol [cytoplasm] | several | - | - | -
docosanoyl-CoA transport, lipid particle-cytoplasm | docosanoyl-CoA [lipid particle] ⇌ docosanoyl-CoA [cytoplasm] | several | - | - | -
tetracosanoyl-CoA transport, lipid particle-cytoplasm | tetracosanoyl-CoA [lipid particle] ⇌ tetracosanoyl-CoA [cytoplasm] | several | - | - | -
hexacosanoyl-CoA transport, lipid particle-cytoplasm | hexacosanoyl-CoA [lipid particle] ⇌ hexacosanoyl-CoA [cytoplasm] | several | - | - | -
diglyceride transport, cytoplasm-lipid particle | diglyceride [cytoplasm] ⇌ diglyceride [lipid particle] | several | - | - | -
linoleoyl-CoA transport, cytoplasm-lipid particle | linoleoyl-CoA [cytoplasm] ⇌ linoleoyl-CoA [lipid particle] | several | - | - | -
octadecenoate (n-C18:1) transport | linoleate [cytoplasm] ⇌ linoleate [lipid particle] | several | - | - | -

Subsystem: Transport, lipid particle